GCA_900537995.1 (dienerlab/2026_strain_course): pentose phosphate pathway (non-oxidative branch) II
Organism: an organism or community that the file does not name
8 reactions and 5 genes.

- PPi + D-fructose-6-phosphate → Phosphate + H+ + D-fructose-1,6-bisphosphate in the cytosol. diphosphate:D-fructose-6-phosphate 1-phosphotransferase (EC 2.7.1.90), encoded by LR027880_1_1093 or LR027880_1_149 or LR027880_1_892. KEGG R00764; MetaNetX MNXR106672.
- D-fructose-1,6-bisphosphate ⇌ Glycerone-phosphate + Glyceraldehyde3-phosphate in the cytosol. D-fructose-1,6-bisphosphate D-glyceraldehyde-3-phosphate-lyase (glycerone-phosphate-forming) (EC 4.1.2.13), encoded by LR027880_1_568. KEGG R01068; MetaNetX MNXR99459.
- Sedoheptulose 1,7-bisphosphate ⇌ Glycerone-phosphate + D-Erythrose4-phosphate in the cytosol. Sedoheptulose 1,7-bisphosphate D-glyceraldehyde-3-phosphate-lyase (EC 4.1.2.13), encoded by LR027880_1_568. KEGG R01829; MetaNetX MNXR99461.
- D-fructose-1-phosphate ⇌ Glycerone-phosphate + D-Glyceraldehyde in the cytosol. D-Fructose 1-phosphate D-glyceraldehyde-3-phosphate-lyase (EC 4.1.2.13), encoded by LR027880_1_568. KEGG R02568; MetaNetX MNXR99460.
- 1,6-di-O-phosphonato-beta-D-fructofuranose ⇌ Glycerone-phosphate + Glyceraldehyde3-phosphate in the cytosol. beta-D-fructose-1,6-bisphosphate D-glyceraldehyde-3-phosphate-lyase (glycerone-phosphate-forming) (EC 4.1.2.13), encoded by LR027880_1_568.
- D-Ribulose5-phosphate ⇌ D-Xylulose5-phosphate in the cytosol. D-Ribulose-5-phosphate 3-epimerase (EC 5.1.3.1), encoded by LR027880_1_1382. KEGG R01529; MetaNetX MNXR104083.
- PPi + 6-O-phosphonato-beta-D-fructofuranose → Phosphate + H+ + 1,6-di-O-phosphonato-beta-D-fructofuranose in the cytosol. diphosphate:beta-D-fructose-6-phosphate 1-phosphotransferase (EC 2.7.1.90), encoded by LR027880_1_1093 or LR027880_1_149 or LR027880_1_892.
- L-ribulose-5-phosphate ⇌ L-Xylulose 5-phosphate in the cytosol. Ribulose Phosphate 3 Epimerase (EC 5.1.3.1), encoded by LR027880_1_1382.

Genes: LR027880_1_1093, LR027880_1_149, LR027880_1_892, LR027880_1_568, LR027880_1_1382